Path2Models BMID000000140705: Nitrotoluene degradation
Organism: Meiothermus ruber (strain ATCC 35948 / DSM 1279 / VKM B-1258 / 21)
1 reaction and 5 genes.
The model assigns no subsystems; reactions are grouped by the KEGG pathway of their KEGG reaction, so a group may be only a fragment of its pathway. Arrows are two-way because the pipeline did not curate directions.

1. R08034, EC 1.12.7.2, 1.12.99.6, 1.2.7.1, 1.2.7.4, 1.2.99.2, 2.1.1.245
   2,4-Diamino-6-nitrotoluene ⇌ 2,4-Diamino-6-hydroxylaminotoluene  (intracellular)
   Genes: Mrub_1378 or Mrub_1379 or Mrub_1380 or Mrub_1525 or Mrub_1527
   KEGG R08034